Roseibacterium-elongatum (paromita98/RECONSTRUCTION-OF-GENOME-SCALE-METABOLIC-MODEL): PWY-8425
Organism: Roseicyclus elongatus
15 reactions and 8 genes.

1. Acetyl-CoA:acetyl-CoA C-acetyltransferase, EC 2.3.1.9
   2 Acetyl-CoA <=> CoA + Acetoacetyl-CoA  (cytosol)
   Genes: NZ_CP004372_1_2277660_2278862 or NZ_CP004372_1_3500904_3502112 or NZ_CP004372_1_807003_805837 or NZ_CP004372_1_977995_976835
   KEGG R00238; MetaNetX MNXR95194

2. (R)-3-Hydroxybutanoyl-CoA:NADP+ oxidoreductase, EC 1.1.1.36
   H+ + NADPH + Acetoacetyl-CoA => NADP + (R)-3-Hydroxybutanoyl-CoA  (cytosol)
   Genes: NZ_CP004372_1_2295859_2297715 or NZ_CP004372_1_3503063_3505222
   KEGG R01977; MetaNetX MNXR107256

3. (3R)-3-Hydroxybutanoyl-CoA hydro-lyase, EC 4.2.1.55
   (R)-3-Hydroxybutanoyl-CoA <=> H2O + Crotonyl-CoA  (cytosol)
   KEGG R03027; MetaNetX MNXR107898

4. (S)-3-Hydroxybutanoyl-CoA hydro-lyase, EC 4.2.1.55
   (S)-3-Hydroxybutyryl-CoA <=> H2O + Crotonyl-CoA  (cytosol)
   KEGG R03026; MetaNetX MNXR97883

5. rxn03874, EC 4.2.1.55
   H2O + H+ + Crotonyl-CoA <=> 3-Hydroxybutanoyl-CoA  (cytosol)
   KEGG R05595; MetaNetX MNXR109706

6. ethylmalonyl-CoA:NADP+ oxidoreductase (decarboxylating), EC 1.3.1.85
   5 H+ + CO2 + NADPH + Crotonyl-CoA => NADP + Ethylmalonyl-CoA  (cytosol)
   Genes: NZ_CP004372_1_1651761_1650472

7. (S)-3-Hydroxybutanoyl-CoA:NADP+ oxidoreductase, EC 1.1.1.36
   2 H+ + NADPH + Acetoacetyl-CoA => NADP + 3-Hydroxybutanoyl-CoA  (cytosol)
   Genes: NZ_CP004372_1_2295859_2297715 or NZ_CP004372_1_3503063_3505222 or NZ_CP004372_1_1494604_1493771
   KEGG R05576; MetaNetX MNXR109694

8. 3_Hydroxybutyryl_CoA_reductase, EC 1.1.1.36
   NAD + M_3_Hydroxybutyryl_CoA <=> 2 H+ + NADH + Acetoacetyl-CoA  (cytosol)
   Genes: NZ_CP004372_1_2295859_2297715 or NZ_CP004372_1_3503063_3505222

9. butanoyl-CoA:acetyl-CoA C-butanoyltransferase, EC 2.3.1.9, 2.3.1.16
   Acetyl-CoA + Butyryl-CoA <=> CoA + 3-Oxohexanoyl-CoA  (cytosol)
   Genes: NZ_CP004372_1_2277660_2278862
   KEGG R01177; MetaNetX MNXR95196

10. (3R)-3-Hydroxyacyl-CoA:NADP+ oxidoreductase, EC 1.1.1.36
   H+ + NADPH + 3-Oxohexanoyl-CoA <=> NADP + (R)-Hydroxyhexanoyl-CoA  (cytosol)
   Genes: NZ_CP004372_1_2295859_2297715 or NZ_CP004372_1_3503063_3505222

11. (3R)-3-Hydroxyacyl-CoA:NADP+ oxidoreductase, EC 1.1.1.36
   NADP + (R)-3-Hydroxyacyl-CoA <=> H+ + NADPH + 3-Oxoacyl-CoA  (cytosol)
   Genes: NZ_CP004372_1_2295859_2297715 or NZ_CP004372_1_3503063_3505222
   KEGG R01779; MetaNetX MNXR107165

12. (3R)-3-Hydroxyacyl-CoA:NADP+ oxidoreductase, EC 1.1.1.36
   H+ + NADPH + 3-Oxodecanoyl-CoA <=> NADP + (R)-Hydroxydecanoyl-CoA  (cytosol)
   Genes: NZ_CP004372_1_2295859_2297715 or NZ_CP004372_1_3503063_3505222

13. (R)-Hydroxyacyl-CoA:NADP oxidoreductase, EC 1.1.1.36
   H+ + NADPH + 3-Oxododecanoyl-CoA <=> NADP + (R)-3-Hydroxydodecanoyl-CoA  (cytosol)
   Genes: NZ_CP004372_1_2295859_2297715 or NZ_CP004372_1_3503063_3505222

14. (3R)-3-Hydroxyacyl-CoA:NADP+ oxidoreductase, EC 1.1.1.36
   H+ + NADPH + 3-Oxotetradecanoyl-CoA <=> NADP + (R)-3-hydroxytetradecanoyl-coa  (cytosol)
   Genes: NZ_CP004372_1_2295859_2297715 or NZ_CP004372_1_3503063_3505222

15. (3R)-3-Hydroxyacyl-CoA:NADP+ oxidoreductase, EC 1.1.1.36
   H+ + NADPH + 3-Oxooctanoyl-CoA <=> NADP + (R)-Hydroxyoctanoyl-CoA  (cytosol)
   Genes: NZ_CP004372_1_2295859_2297715 or NZ_CP004372_1_3503063_3505222